AGORA 1.03 Bacteroides xylanisolvens SD CC 1b: Alanine and aspartate metabolism
Organism: Bacteroides xylanisolvens SD CC 1b
10 reactions and 22 genes.

1. Alanine dehydrogenase (EC 1.4.1.1)
   L-alanine + H2O + NAD+ <-> H+ + NADH + Ammonium + pyruvate  (cytosol)
   Genes: 702447.3.peg.1596

2. Alanine Racemase, EC 5.1.1.1
   L-alanine <-> D-alanine  (cytosol)
   Genes: 702447.3.peg.2377

3. D-alanine--D-alanine ligase (EC 6.3.2.4)
   2 D-alanine + ATP -> ADP + D-Alanyl-D-alanine + H+ + phosphate  (cytosol)
   Genes: 702447.3.peg.1294

4. Argininosuccinate Lyase, EC 4.3.2.1
   N(omega)-(L-Arginino)succinate <-> L-argininium(1+) + Fumarate  (cytosol)
   Genes: 702447.3.peg.1314 or 702447.3.peg.3841

5. argininosuccinate synthase, reversible
   L-aspartate(1-) + ATP + L-citrulline <-> AMP + N(omega)-(L-Arginino)succinate + H+ + Diphosphate  (cytosol)
   Genes: 702447.3.peg.2805

6. Asparagine Synthase (Glutamine-Hydrolysing), EC 6.3.5.4
   L-aspartate(1-) + ATP + L-glutamine + H2O -> AMP + L-asparagine + L-glutamate(1-) + H+ + Diphosphate  (cytosol)
   Genes: 702447.3.peg.898

7. L-Asparagine Amidohydrolase / Cyanoamino Acid Metabolism / Nitrogen Metabolism Ec:3.5.1.1 Ec:3.5.1.38
   L-asparagine + H2O -> L-aspartate(1-) + Ammonium  (cytosol)
   Genes: 702447.3.peg.1247 or 702447.3.peg.4145 or 702447.3.peg.4578 or 702447.3.peg.872

8. asparagine synthetase, EC 6.3.1.1, 6.3.5.4
   L-aspartate(1-) + ATP + Ammonium -> AMP + L-asparagine + H+ + Diphosphate  (cytosol)
   Genes: 702447.3.peg.2

9. L-aspartase, EC 4.3.1.1
   L-aspartate(1-) -> Fumarate + Ammonium  (cytosol)
   Genes: 702447.3.peg.4273 or 702447.3.peg.4407 or 702447.3.peg.4579 or 702447.3.peg.4779

10. Aspartate Transaminase, EC 2.6.1.1
   2-Oxoglutarate + L-aspartate(1-) <-> L-glutamate(1-) + Oxaloacetate  (cytosol)
   Genes: 702447.3.peg.1040 or 702447.3.peg.1301 or 702447.3.peg.1984 or 702447.3.peg.2188 or 702447.3.peg.4021 or 702447.3.peg.4606